One subsystem of Pflur_iSB1139 (auz107/DS_Lab), a genome-scale metabolic model of an organism or community that the file does not name: 5 reactions and 4 genes.

reaction | equation | compartment | EC | gene rule | PMID
5-aminopentanamide amidohydrolase | 5-aminopentanamide -> 5-aminopentanoate + ammonia | cytoplasm | 3.5.1.30 | 1_PFLU5596 | -
5-aminopentanoate:2-oxoglutarate aminotransferase | 5-aminopentanoate + alpha-ketoglutarate <-> 5-oxopentanoate + L-glutamate | cytoplasm | 2.6.1.48 | 1_PFLU0181 | -
glutaryl-CoA synthetase | ATP + coenzyme A + glutarate -> ADP + glutaryl-CoA + phosphate | cytoplasm | 6.2.1.6 | - | -
Glutaryl-CoA dehydrogenase | FAD + glutaryl-CoA -> CO2 + crotonyl-CoA + FADH2 | cytoplasm | 1.3.99.7 | 1_PFLU0115 | -
lysine decarboxylase | L-lysine -> cadaverine + CO2 | cytoplasm | 4.1.1.18 | 1_PFLU2647 | -

Subsystem: Lysine Metabolism